model_modified (SysBioChalmers/EnzymeConstrained_humanModels): Beta oxidation of di-unsaturated fatty acids (n-6) (mitochondrial)
Organism: Homo sapiens
19 reactions and 15 genes.

1. HMR_3275, EC 1.3.8.7, 1.3.8.8, 1.3.8.9, 1.3.99.-
   FAD + linoleoyl-CoA -> FADH2 + trans,cis,cis-2,9,12-octadecatrienoyl-CoA  (mitochondria)
   Genes: ACADVL or ACADM or ACAD9
   Evidence: PMID 8973539, 10407780, 11356167

2. HMR_3277, EC 4.2.1.17
   H2O + trans,cis,cis-2,9,12-octadecatrienoyl-CoA -> (3S)-3-hydroxylinoleoyl-CoA  (mitochondria)
   Genes: HADHA and EHHADH and ECHS1
   Evidence: PMID 9920399, 10407780, 7923814, 9568246

3. HMR_3278, EC 1.1.1.35, 1.1.1.211
   (3S)-3-hydroxylinoleoyl-CoA + NAD+ -> 3-oxolinoleoyl-CoA + H+ + NADH  (mitochondria)
   Genes: HSD17B10 and HADHA and HADH
   Evidence: PMID 7846063

4. HMR_3279, EC 2.3.1.16, 1.1.1.211
   3-oxolinoleoyl-CoA + CoA -> acetyl-CoA + cis,cis-palmito-7,10-dienoyl-CoA  (mitochondria)
   Genes: HADHA and HADHB and ACAA2
   Evidence: PMID 10407780, 9920399, 7923814, 9568246

5. HMR_3280, EC 1.3.8.7, 1.3.8.8, 1.3.8.9, 1.3.99.-
   cis,cis-palmito-7,10-dienoyl-CoA + FAD -> FADH2 + trans,cis,cis-2,7,10-hexadecatrienoyl-CoA  (mitochondria)
   Genes: ACADVL or ACADM or ACAD9
   Evidence: PMID 8973539, 10407780, 11356167

6. HMR_3281, EC 4.2.1.17
   H2O + trans,cis,cis-2,7,10-hexadecatrienoyl-CoA -> (3S)-3-hydroxy-cis,cis-palmito-7,10-dienoyl-CoA  (mitochondria)
   Genes: HADHA and EHHADH and ECHS1
   Evidence: PMID 9920399, 9568246, 7923814, 10407780, 7775433

7. HMR_3282, EC 1.1.1.35, 1.1.1.211
   (3S)-3-hydroxy-cis,cis-palmito-7,10-dienoyl-CoA + NAD+ -> 3-oxo-cis,cis-7,10-hexadecadienoyl-CoA + H+ + NADH  (mitochondria)
   Genes: HSD17B10 and HADHA and HADH
   Evidence: PMID 10407780, 7775433

8. HMR_3283, EC 2.3.1.16, 1.1.1.211
   3-oxo-cis,cis-7,10-hexadecadienoyl-CoA + CoA -> acetyl-CoA + cis,cis-myristo-5,8-dienoyl-CoA  (mitochondria)
   Genes: HADHA and HADHB and ACAA2
   Evidence: PMID 10407780, 9568246, 7923814, 9920399, 7775433

9. HMR_3284, EC 1.3.8.7, 1.3.8.8, 1.3.8.9, 1.3.99.-
   cis,cis-myristo-5,8-dienoyl-CoA + FAD -> FADH2 + trans-2-cis,cis-5,8-tetradecatrienoyl-CoA  (mitochondria)
   Genes: ACADVL or ACADM or ACAD9
   Evidence: PMID 8973539, 10407780, 11356167

10. HMR_3285, EC 4.2.1.17
   H2O + trans-2-cis,cis-5,8-tetradecatrienoyl-CoA -> 3(S)-hydroxy-(5Z,8Z)-tetradecadienoyl-CoA  (mitochondria)
   Genes: HADHA and EHHADH and ECHS1

11. HMR_3286, EC 1.1.1.35, 1.1.1.211
   3(S)-hydroxy-(5Z,8Z)-tetradecadienoyl-CoA + NAD+ -> 3-oxo-cis,cis-5,8-tetradecadienoyl-CoA + H+ + NADH  (mitochondria)
   Genes: HSD17B10 and HADHA and HADH

12. HMR_3287, EC 2.3.1.16, 1.1.1.211
   3-oxo-cis,cis-5,8-tetradecadienoyl-CoA + CoA -> acetyl-CoA + cis,cis-3,6-dodecadienoyl-CoA  (mitochondria)
   Genes: HADHA and HADHB and ACAA2

13. HMR_3288, EC 5.3.3.8, 5.3.3.-
   cis,cis-3,6-dodecadienoyl-CoA + FAD -> FADH2 + trans,cis-lauro-2,6-dienoyl-CoA  (mitochondria)
   Genes: ECH1 or ECI1 or ECI2
   Evidence: PMID 10407780

14. HMR_3290, EC 4.2.1.17
   H2O + trans,cis-lauro-2,6-dienoyl-CoA -> (3S)-3-hydroxydodec-cis-6-enoyl-CoA  (mitochondria)
   Genes: HADHA and EHHADH and ECHS1
   Evidence: PMID 9920399, 10407780, 7923814, 9568246

15. HMR_3292, EC 1.1.1.35, 1.1.1.211
   (3S)-3-hydroxydodec-cis-6-enoyl-CoA + NAD+ -> 3-oxolaur-6-cis-enoyl-CoA + H+ + NADH  (mitochondria)
   Genes: HSD17B10 and HADHA and HADH

16. HMR_3293, EC 2.3.1.16, 1.1.1.211
   3-oxolaur-6-cis-enoyl-CoA + CoA -> 4-cis-decenoyl-CoA + acetyl-CoA  (mitochondria)
   Genes: HADHA and HADHB and ACAA2
   Evidence: PMID 7923814, 9920399, 10407780, 9568246

17. HMR_3294, EC 1.3.8.7, 1.3.8.8, 1.3.8.9, 1.3.99.-
   4-cis-decenoyl-CoA + FAD -> 2-trans-4-cis-decadienoyl-CoA + FADH2  (mitochondria)
   Genes: ACADVL or ACADM or ACAD9
   Evidence: PMID 8973539, 10407780, 11356167

18. 2, 4-Dienoyl Coenzyme A Reductase (NADPH), EC 1.3.1.34
   2-trans-4-cis-decadienoyl-CoA + NAD+ -> H+ + NADH + trans-3-decenoyl-CoA  (mitochondria)
   Genes: DECR1 or DECR2
   Evidence: PMID 7775433, 11356164

19. HMR_3298, EC 5.3.3.8
   (2E)-decenoyl-CoA <-> trans-3-decenoyl-CoA  (mitochondria)
   Genes: ECI1 or ECI2
   Evidence: PMID 11356164, 7775433

Genes: ACADVL, ACADM, ACAD9, HADHA, EHHADH, ECHS1, HSD17B10, HADH, HADHB, ACAA2, ECH1, ECI1, ECI2, DECR1, DECR2